One subsystem of Abditibacteriota (hariszaf/metabolic_toy_model), a genome-scale metabolic model of an organism or community that the file does not name: 4 reactions and 2 genes.
The model file names no subsystems; reactions are grouped by the subsystem or pathway that their identifiers have in BiGG, VMH, KEGG or MetaCyc, so a group may be only a fragment of its pathway.

- ATP + BIOT => PPi + Biotinyl-5-AMP in the cytosol. Biotin:CoA ligase (AMP-forming) (EC 6.2.1.11, 6.3.4.10, 6.3.4.11), encoded by ENSB:KnMaAB7BYm-buPU.
- Biotinyl-5-AMP + Apo-[carboxylase] <=> AMP + H+ + Holo-[carboxylase] in the cytosol. Biotinyl-5'-AMP:apo-[carboxylase] ligase (AMP-forming) (EC 6.3.4.10, 6.3.4.11, 6.3.4.15), encoded by ENSB:KnMaAB7BYm-buPU.
- L-Alanine + H+ + Pimeloyl-CoA => CoA + CO2 + 8-Amino-7-oxononanoate in the cytosol. 6-Carboxyhexanoyl-CoA:L-alanine C-carboxyhexanoyltransferase (decarboxylating) (EC 2.3.1.47), encoded by ENSB:L-aV5JF2zWYqdhV.
- L-Alanine + H+ + 7-Hydroxy-7-oxoheptanoyl-[acyl-carrier protein] => CO2 + 8-Amino-7-oxononanoate + ACP in the cytosol. RXN-11484 (EC 2.3.1.47), encoded by ENSB:L-aV5JF2zWYqdhV.

Genes: ENSB:KnMaAB7BYm-buPU, ENSB:L-aV5JF2zWYqdhV

Subsystem: Biotin metabolism